488.146 (emmamglass/PATHGENN): Retinol metabolism
Organism: Neisseria mucosa
3 reactions and 5 genes.
The model file names no subsystems; reactions are grouped by the subsystem or pathway that their identifiers have in BiGG, VMH, KEGG or MetaCyc, so a group may be only a fragment of its pathway.
The model names genes by KEGG entries, such as evi:Echvi_3364. These are probably homologs, not this organism's own genes.

1. rxn11894, EC 1.1.1.-
   9-cis-Retinol + NADP ⇌ 9-cis-Retinal + NADPH + H+  (cytosol)
   Genes: evi:Echvi_3364

2. Retinol: Nadp+ Oxidoreductase, EC 1.1.1.-, 1.1.1.300
   Retinol + NADP ⇌ Retinal + NADPH + H+  (cytosol)
   Genes: evi:Echvi_3364

3. Retinol Dehydrogenase, EC 1.1.1.1, 1.1.1.105
   NAD + Retinol ⇌ NADH + H+ + Retinal  (cytosol)
   Genes: nel:NELON_08170 or nfv:FAH67_06175 or std:SPPN_10495 or ret:RHE_PF00203

Genes: evi:Echvi_3364, nel:NELON_08170, nfv:FAH67_06175, std:SPPN_10495, ret:RHE_PF00203